Carbon fixation in photosynthetic organisms in an organism or community that the file does not name
Subsystem of TBE6-bin-02_model_KBase_model (celawson87/reverseEcology), a genome-scale metabolic model of an organism or community that the file does not name. It holds 3 reactions and 3 genes.
The model file names no subsystems; reactions are grouped by the subsystem or pathway that their identifiers have in BiGG, VMH, KEGG or MetaCyc, so a group may be only a fragment of its pathway.

- Sedoheptulose 1,7-bisphosphate ⇌ Glycerone-phosphate + D-Erythrose4-phosphate in the cytosol_0. Sedoheptulose 1,7-bisphosphate D-glyceraldehyde-3-phosphate-lyase (EC 4.1.2.-, 4.1.2.13), encoded by TBE6-bin-02.genome.CDS.6074.
- D-fructose-6-phosphate + Glyceraldehyde3-phosphate ⇌ D-Xylulose5-phosphate + D-Erythrose4-phosphate in the cytosol_0. D Fructose 6 phosphate D glyceraldehyde 3 phosphate glycolaldehyde transferase (EC 2.2.1.1), encoded by TBE6-bin-02.genome.CDS.4415.
- Phosphate + D-fructose-6-phosphate → H2O + Acetylphosphate + D-Erythrose4-phosphate in the cytosol_0. D fructose 6 phosphate D erythrose 4 phosphate lyase adding phosphate acetyl phosphate forming (EC 4.1.2.22), encoded by TBE6-bin-02.genome.CDS.5735.